Porphyrin and chlorophyll metabolism in Saccharomyces cerevisiae S288C
Subsystem of The Consensus Genome-Scale Metabolic Model of Yeast (hongzhonglu/digital_cell_course), a genome-scale metabolic model of Saccharomyces cerevisiae S288C. It holds 10 reactions and 12 genes.

- H+ + L-glycine + succinyl-CoA -> 5-aminolevulinate + CO2 + CoA in the mitochondrion. 5-aminolevulinate synthase (EC 2.3.1.37), encoded by HEM1 [YDR232W].
- 2 5-aminolevulinate -> H+ + 2 H2O + porphobilinogen in the cytoplasm. porphobilinogen synthase (EC 4.2.1.24), encoded by HEM2 [YGL040C].
- H2O + 4 porphobilinogen -> 4 ammonium + preuroporphyrinogen in the cytoplasm. hydroxymethylbilane synthase (EC 2.5.1.61), encoded by HEM3 [YDL205C].
- preuroporphyrinogen -> H2O + uroporphyrinogen III in the cytoplasm. uroporphyrinogen-III synthase (EC 4.2.1.75), encoded by HEM4 [YOR278W].
- 4 H+ + uroporphyrinogen III -> 4 CO2 + coproporphyrinogen III in the cytoplasm. uroporphyrinogen decarboxylase (uroporphyrinogen III) (EC 4.1.1.37), encoded by HEM12 [YDR047W].
- coproporphyrinogen III + 2 H+ + oxygen -> 2 CO2 + 2 H2O + protoporphyrinogen in the cytoplasm. coproporphyrinogen oxidase (O2 required) (EC 1.3.3.3), encoded by HEM13 [YDR044W].
- 3 oxygen + 2 protoporphyrinogen -> 6 H2O + 2 protoporphyrin in the mitochondrion. protoporphyrinogen oxidase (EC 1.3.3.4), encoded by HEM14 [YER014W].
- iron(2+) + protoporphyrin -> ferroheme b + 2 H+ in the mitochondrion. ferrochelatase (EC 4.99.1.1), encoded by HEM15 [YOR176W].
- farnesyl diphosphate + ferroheme b + H2O -> diphosphate + heme o in the mitochondrion. Heme O synthase (EC 2.5.1.-), encoded by COX10 [YPL172C]. PMID 11788607.
- heme o + NADH + oxygen -> H2O + heme a + NAD in the mitochondrion. heme O monooxygenase (EC 1.18.1.6), encoded by COX15 [YER141W] or (ARH1 [YDR376W] and YAH1 [YPL252C]). PMID 11788607.